GCA_042849935.1 (dienerlab/2026_strain_course): palmitoleate biosynthesis II (plants and bacteria)
Organism: an organism or community that the file does not name
6 reactions and 2 genes.

reaction | equation | compartment | EC | gene rule | PMID
Dodecanoyl-[acyl-carrier-protein] hydrolase | H2O + Dodecanoyl-ACP -> H+ + ACP + ddca | cytosol | 3.1.2.21 | BAABZL010000001_1_2815 or BAABZL010000001_1_5420 | -
fatty-acyl-ACP hydrolase | H2O + Decanoyl-ACP -> H+ + ACP + Decanoate | cytosol | 3.1.2.14 | - | -
fatty-acyl-ACP hydrolase | H2O + Myristoyl-ACP -> H+ + ACP + Myristic acid | cytosol | 3.1.2.14 | - | -
fatty-acyl-ACP hydrolase | H2O + Octanoyl-ACP -> H+ + ACP + octanoate | cytosol | 3.1.2.14 | - | -
fatty-acyl-ACP hydrolase | H2O + Octadecanoyl-ACP -> H+ + ACP + ocdca | cytosol | 3.1.2.14 | - | -
RXN-9548 | H2O + Stearoyl-[acyl-carrier protein] -> H+ + ACP + ocdca | cytosol | 3.1.2.14 | - | -

Genes: BAABZL010000001_1_2815, BAABZL010000001_1_5420